Vitamin A metabolism in Homo sapiens
Subsystem of ecModel_batch (SysBioChalmers/EnzymeConstrained_humanModels), a genome-scale metabolic model of Homo sapiens. It holds 29 reactions and 18 genes.

reaction | equation | compartment | EC | gene rule | PMID
Retinyl Ester Hydrolase (9-Cis), Extracellular | H2O + Fatty Acid 9-Cis-Retinol => H+ + 9-cis-retinol + R Total 2 Position | extracellular | 2.7.1.47 | - | -
Retinyl Ester Hydrolase (11-Cis), Extracellular | fatty acid-retinol pool + H2O => H+ + 11-cis-retinol + R Total 2 Position | extracellular | 1.1.1.105 | - | -
Retinyl Ester Hydrolase, Extracellular | H2O + Fatty Acid Retinol => H+ + retinol + R Total 2 Position | extracellular | 1.1.1.105 | - | -
RE1905 | 11-cis-retinal + H+ + NADPH + O2 => 4-OH-9-cis-retinal + H2O + NADP+ | cytosol | 2.5.1.18 | - | -
Glucuronosyltransferase (No1) | UDP-glucuronate [cytosol] + Rac-5,6-Epoxy-Retinoate [cytosol] + 1.9399e-07 prot_P22309 [extracellular] => rac-5,6-epoxy-retinoyl-beta-D-glucuronide [cytosol] + UDP [cytosol] | several | - | UGT1A1 | -
Lecithin Retinol Acyltransferase (11-Cis) | 11-cis-retinol + PC-LD pool => 2-lysolecithin pool + fatty acid-retinol pool | cytosol | 1.14.14.1 | - | -
Retinyl Ester Hydrolase (11-Cis) | fatty acid-retinol pool + H2O => 11-cis-retinol + H+ + R Total 2 Position | cytosol | - | - | -
Lecithin Retinol Acyltransferase (9-Cis) | 9-cis-retinol + PC-LD pool => 2-lysolecithin pool + Fatty Acid 9-Cis-Retinol | cytosol | 5.4.99.7 | - | -
Retinyl Ester Hydrolase (9-Cis) | H2O + Fatty Acid 9-Cis-Retinol => 9-cis-retinol + H+ + R Total 2 Position | cytosol | - | - | -
Retinol Dehydrogenase (9-Cis, NADPH) (arm) | 9-cis-retinol + NADP+ => pmet_RDH2a | cytosol | - | RDH11 or RDH8 or RDH12 or RDH13 or SDR16C5 or RDH14 or ENSG00000273944 or ENSG00000274418 or ENSG00000274504 or ENSG00000275474 or ENSG00000276341 or ENSG00000276684 or ENSG00000276826 or ENSG00000278149 or ENSG00000278284 | -
Retinol Dehydrogenase (9-Cis, NADPH) (No1) | 0.15432 prot_Q8TC12 [extracellular] + pmet_RDH2a [cytosol] => 9-cis-retinal [cytosol] + H+ [cytosol] + NADPH [cytosol] | several | - | RDH11 | -
RE1906 | 9-cis-retinal + H+ + NADPH + O2 => 4-OH-retinal + H2O + NADP+ | cytosol | 2.5.1.18 | - | -
Retinol Dehydrogenase (9-Cis, NADPH) (No2) | 1.1067e-06 prot_Q96NR8 [extracellular] + pmet_RDH2a [cytosol] => 9-cis-retinal [cytosol] + H+ [cytosol] + NADPH [cytosol] | several | - | RDH12 | -
Retinol Dehydrogenase (9-Cis, NADPH) (No3) | 1.1067e-06 prot_Q8NBN7 [extracellular] + pmet_RDH2a [cytosol] => 9-cis-retinal [cytosol] + H+ [cytosol] + NADPH [cytosol] | several | - | RDH13 | -
Retinol Dehydrogenase (9-Cis, NADPH) (No4) | 0.013889 prot_Q8N3Y7 [extracellular] + pmet_RDH2a [cytosol] => 9-cis-retinal [cytosol] + H+ [cytosol] + NADPH [cytosol] | several | - | SDR16C5 | -
Retinol Dehydrogenase (9-Cis, NADPH) (No5) | 1.1067e-06 prot_Q9HBH5 [extracellular] + pmet_RDH2a [cytosol] => 9-cis-retinal [cytosol] + H+ [cytosol] + NADPH [cytosol] | several | - | RDH14 | -
Retinol Acyltransferase | retinol + R Total 2 Coenzyme A => CoA + Fatty Acid Retinol | cytosol | 2.3.1.76 | - | -
Retinyl Ester Hydrolase (No1) | H2O [cytosol] + Fatty Acid Retinol [cytosol] + 3.1095e-08 prot_P41247 [extracellular] => H+ [cytosol] + retinol [cytosol] + R Total 2 Position [cytosol] | several | - | PNPLA4 | -
Lecithin Retinol Acyltransferase (No1) | PC-LD pool [cytosol] + retinol [cytosol] + 6.8757e-06 prot_O95237 [extracellular] => 2-lysolecithin pool [cytosol] + Fatty Acid Retinol [cytosol] | several | - | LRAT | -
RE2152 | H2O + 2 NAD+ + Vitamin A2 => 3 H+ + 2 NADH + All-Trans-3,4-Didehydroretinoate | cytosol | 1.14.99.1 | - | -
RE2152C (reversible) | 3 H+ + 2 NADH + All-Trans-3,4-Didehydroretinoate => H2O + 2 NAD+ + Vitamin A2 | cytosol | 1.14.99.1 | - | -
RE2202 | N-retinylidene-N-retinylethanolamine => Iso-A2E(9-Cis) | cytosol | - | - | -
RE2202C (reversible) | Iso-A2E(9-Cis) => N-retinylidene-N-retinylethanolamine | cytosol | - | - | -
RE2203 | N-retinylidene-N-retinylethanolamine => Iso-A2E(11-Cis) | cytosol | - | - | -
RE2203C (reversible) | Iso-A2E(11-Cis) => N-retinylidene-N-retinylethanolamine | cytosol | - | - | -
RE2250 | 13,14-Epoxy-Retinol => 14-Hydroxy-4,14-Retro-Retinol | cytosol | 2.1.1.6 | - | -
RE2250C (reversible) | 14-Hydroxy-4,14-Retro-Retinol => 13,14-Epoxy-Retinol | cytosol | 2.1.1.6 | - | -
RE2452 | H2O + 13,14-Epoxy-Retinol => 13,14-Dihydroxy-Retinol | cytosol | - | - | -
RE2452C (reversible) | 13,14-Dihydroxy-Retinol => H2O + 13,14-Epoxy-Retinol | cytosol | - | - | -

Genes: LRAT, RDH11, RDH8, RDH12, RDH13, SDR16C5, RDH14, ENSG00000273944, ENSG00000274418, ENSG00000274504, ENSG00000275474, ENSG00000276341, ENSG00000276684, ENSG00000276826, ENSG00000278149, ENSG00000278284, PNPLA4, UGT1A1